2-Oxocarboxylic acid metabolism - Streptomyces reticuli
KEGG pathway srw01210
Organism: Streptomyces reticuli (Prokaryotes > Bacteria > Actinomycetota > Streptomyces)
Projected from a reference pathway through KEGG orthologs, so not all of it need apply to this organism.
Class: Pathway map

## Valine/isoleucine biosynthesis, pyruvate => valine / 2-oxobutanoate => isoleucine (module M00019, complete in this genome)
1. Pyruvate => (S)-2-Acetolactate. (S)-2-Acetolactate + CO2 <=> 2 Pyruvate (R00226, EC 2.2.1.6). Catalysed by acetolactate synthase I/II/III large subunit: ilvB (TUE45_03381), ilvB1 (TUE45_06009); acetolactate synthase I/III small subunit: ilvH (TUE45_06010).
2. (S)-2-Acetolactate <=> 3-Hydroxy-3-methyl-2-oxobutanoic acid (R05071, EC 1.1.1.86). Catalysed by ketol-acid reductoisomerase: ilvC (TUE45_06011).
3. 3-Hydroxy-3-methyl-2-oxobutanoic acid => (R)-2,3-Dihydroxy-3-methylbutanoate. (R)-2,3-Dihydroxy-3-methylbutanoate + NADP+ <=> 3-Hydroxy-3-methyl-2-oxobutanoic acid + NADPH + H+ (R04440, EC 1.1.1.86). Catalysed by ketol-acid reductoisomerase: ilvC.
  Alternative to steps 2-3: (S)-2-Acetolactate => (R)-2,3-Dihydroxy-3-methylbutanoate. (R)-2,3-Dihydroxy-3-methylbutanoate + NADP+ <=> (S)-2-Acetolactate + NADPH + H+ (R04439, EC 1.1.1.86). Catalysed by ketol-acid reductoisomerase: ilvC.
4. (R)-2,3-Dihydroxy-3-methylbutanoate => 3-Methyl-2-oxobutanoic acid. (R)-2,3-Dihydroxy-3-methylbutanoate <=> 3-Methyl-2-oxobutanoic acid + H2O (R04441, EC 4.2.1.9). Catalysed by dihydroxy-acid dehydratase: ilvD (TUE45_04959).
5. 3-Methyl-2-oxobutanoic acid <=> L-Valine. L-Valine + 2-Oxoglutarate <=> 3-Methyl-2-oxobutanoic acid + L-Glutamate (R01214, EC 2.6.1.42). Catalysed by branched-chain amino acid aminotransferase: ilvE_1 (TUE45_01959), ilvE_2 (TUE45_06025).
6. New starting compound: 2-Oxobutanoate => (S)-2-Aceto-2-hydroxybutanoate. Pyruvate + 2-Oxobutanoate <=> (S)-2-Aceto-2-hydroxybutanoate + CO2 (R08648, EC 2.2.1.6). Catalysed by acetolactate synthase I/II/III large subunit: ilvB, ilvB1; acetolactate synthase I/III small subunit: ilvH.
7. (S)-2-Aceto-2-hydroxybutanoate <=> (R)-3-Hydroxy-3-methyl-2-oxopentanoate (R05069, EC 1.1.1.86). Catalysed by ketol-acid reductoisomerase: ilvC.
8. (R)-3-Hydroxy-3-methyl-2-oxopentanoate => (R)-2,3-Dihydroxy-3-methylpentanoate. (R)-2,3-Dihydroxy-3-methylpentanoate + NADP+ <=> (R)-3-Hydroxy-3-methyl-2-oxopentanoate + NADPH + H+ (R05068, EC 1.1.1.86). Catalysed by ketol-acid reductoisomerase: ilvC.
9. (R)-2,3-Dihydroxy-3-methylpentanoate => (S)-3-Methyl-2-oxopentanoic acid. (R)-2,3-Dihydroxy-3-methylpentanoate <=> (S)-3-Methyl-2-oxopentanoic acid + H2O (R05070, EC 4.2.1.9). Catalysed by dihydroxy-acid dehydratase: ilvD.
10. (S)-3-Methyl-2-oxopentanoic acid <=> L-Isoleucine. L-Isoleucine + 2-Oxoglutarate <=> (S)-3-Methyl-2-oxopentanoic acid + L-Glutamate (R02199, EC 2.6.1.42). Catalysed by branched-chain amino acid aminotransferase: ilvE_1, ilvE_2.

## Citrate cycle, first carbon oxidation, oxaloacetate => 2-oxoglutarate (module M00010, complete in this genome)
1. Oxaloacetate + Acetyl-CoA => Citrate. Citrate + CoA <=> Acetyl-CoA + H2O + Oxaloacetate (R00351, EC 2.3.3.1). Catalysed by citrate synthase: gltA2 (TUE45_03351), citA_1 (TUE45_04255), citZ (TUE45_06348), citA_2 (TUE45_06349).
2. Citrate => Isocitrate. Citrate <=> cis-Aconitate + H2O (R01325, EC 4.2.1.3). Catalysed by aconitate hydratase A / 2-methylisocitrate dehydratase: acnA (TUE45_06610). Then: Isocitrate <=> cis-Aconitate + H2O (R01900, EC 4.2.1.3). Catalysed by aconitate hydratase A / 2-methylisocitrate dehydratase: acnA. Alternatively: Citrate <=> Isocitrate (R01324, EC 4.2.1.3). Catalysed by aconitate hydratase A / 2-methylisocitrate dehydratase: acnA.
3. Isocitrate => 2-Oxoglutarate. Isocitrate + NADP+ <=> Oxalosuccinate + NADPH + H+ (R01899, EC 1.1.1.42). Catalysed by isocitrate dehydrogenase: icd (TUE45_00042). Then: Oxalosuccinate <=> 2-Oxoglutarate + CO2 (R00268, EC 1.1.1.42). Catalysed by isocitrate dehydrogenase: icd. Alternatively: Isocitrate + NADP+ <=> 2-Oxoglutarate + CO2 + NADPH + H+ (R00267, EC 1.1.1.42). Catalysed by isocitrate dehydrogenase: icd.

## Ornithine biosynthesis, glutamate => ornithine (module M00028, complete in this genome)
1. L-Glutamate => N-Acetyl-L-glutamate. Acetyl-CoA + L-Glutamate <=> CoA + N-Acetyl-L-glutamate (R00259, EC 2.3.1.1). Catalysed by amino-acid N-acetyltransferase: argA (TUE45_04934); glutamate N-acetyltransferase / amino-acid N-acetyltransferase: argJ (TUE45_02001).
2. N-Acetyl-L-glutamate => N-Acetyl-L-glutamate 5-phosphate. ATP + N-Acetyl-L-glutamate <=> ADP + N-Acetyl-L-glutamate 5-phosphate (R02649, EC 2.7.2.8). Catalysed by acetylglutamate kinase: argB_1 (TUE45_02000).
3. N-Acetyl-L-glutamate 5-phosphate => N-Acetyl-L-glutamate 5-semialdehyde. N-Acetyl-L-glutamate 5-semialdehyde + Orthophosphate + NADP+ <=> N-Acetyl-L-glutamate 5-phosphate + NADPH + H+ (R03443, EC 1.2.1.38). Catalysed by N-acetyl-gamma-glutamyl-phosphate reductase: argC_1 (TUE45_02002).
4. N-Acetyl-L-glutamate 5-semialdehyde => N-Acetylornithine. N-Acetylornithine + 2-Oxoglutarate <=> N-Acetyl-L-glutamate 5-semialdehyde + L-Glutamate (R02283, EC 2.6.1.11). Catalysed by acetylornithine/N-succinyldiaminopimelate aminotransferase: argD_1 (TUE45_01999).
5. N-Acetylornithine => L-Ornithine. N-Acetylornithine + H2O <=> Acetate + L-Ornithine (R00669, EC 3.5.1.16). Catalysed by acetylornithine deacetylase: argE (TUE45_06943). Alternatively: N-Acetylornithine + L-Glutamate <=> L-Ornithine + N-Acetyl-L-glutamate (R02282, EC 2.3.1.35). Catalysed by glutamate N-acetyltransferase / amino-acid N-acetyltransferase: argJ.

## Leucine biosynthesis, 2-oxoisovalerate => 2-oxoisocaproate (module M00432, complete in this genome)
1. 3-Methyl-2-oxobutanoic acid + Acetyl-CoA => alpha-Isopropylmalate. alpha-Isopropylmalate + CoA <=> Acetyl-CoA + 3-Methyl-2-oxobutanoic acid + H2O (R01213, EC 2.3.3.13). Catalysed by 2-isopropylmalate synthase: leuA_1 (TUE45_03123), leuA_2 (TUE45_05953), leuA_3 (TUE45_06032).
2. alpha-Isopropylmalate => (2R,3S)-3-Isopropylmalate. alpha-Isopropylmalate <=> 2-Isopropylmaleate + H2O (R03968, EC 4.2.1.33). Catalysed by 3-isopropylmalate/(R)-2-methylmalate dehydratase large subunit: leuC (TUE45_06070); 3-isopropylmalate/(R)-2-methylmalate dehydratase small subunit: leuD (TUE45_06071). Then: (2R,3S)-3-Isopropylmalate <=> 2-Isopropylmaleate + H2O (R04001, EC 4.2.1.33). Catalysed by 3-isopropylmalate/(R)-2-methylmalate dehydratase large subunit: leuC; 3-isopropylmalate/(R)-2-methylmalate dehydratase small subunit: leuD.
3. (2R,3S)-3-Isopropylmalate => 4-Methyl-2-oxopentanoate. (2R,3S)-3-Isopropylmalate + NAD+ <=> (2S)-2-Isopropyl-3-oxosuccinate + NADH + H+ (R04426, EC 1.1.1.85). Catalysed by 3-isopropylmalate dehydrogenase: leuB (TUE45_06024). Then: 4-Methyl-2-oxopentanoate + CO2 <=> (2S)-2-Isopropyl-3-oxosuccinate (R01652). Non-enzymatic.

## Ectoine biosynthesis, aspartate => ectoine (module M00033, complete in this genome)
1. L-Aspartate => 4-Phospho-L-aspartate. ATP + L-Aspartate <=> ADP + 4-Phospho-L-aspartate (R00480, EC 2.7.2.4). Catalysed by aspartate kinase: ask (TUE45_04112).
2. 4-Phospho-L-aspartate => L-Aspartate 4-semialdehyde. L-Aspartate 4-semialdehyde + Orthophosphate + NADP+ <=> 4-Phospho-L-aspartate + NADPH + H+ (R02291, EC 1.2.1.11). Catalysed by aspartate-semialdehyde dehydrogenase: asd_1 (TUE45_03261), asd_2 (TUE45_04113).
3. L-Aspartate 4-semialdehyde => L-2,4-Diaminobutanoate. L-Glutamate + L-Aspartate 4-semialdehyde <=> 2-Oxoglutarate + L-2,4-Diaminobutanoate (R06977, EC 2.6.1.76). Catalysed by diaminobutyrate-2-oxoglutarate transaminase: ectB_1 (TUE45_01707), ectB_2 (TUE45_02346), dat (TUE45_06312).
4. L-2,4-Diaminobutanoate => N(gamma)-Acetyldiaminobutyrate. L-2,4-Diaminobutanoate + Acetyl-CoA <=> N(gamma)-Acetyldiaminobutyrate + CoA (R06978, EC 2.3.1.178). Catalysed by L-2,4-diaminobutyric acid acetyltransferase: ectA_1 (TUE45_01705), ectA_2 (TUE45_02345).
5. N(gamma)-Acetyldiaminobutyrate => Ectoine. N(gamma)-Acetyldiaminobutyrate <=> H2O + Ectoine (R06979, EC 4.2.1.108). Catalysed by L-ectoine synthase: ectC_1 (TUE45_01706), ectC_2 (TUE45_02347).

## Lysine biosynthesis, mediated by LysW, 2-aminoadipate => lysine (module M00031, partly present)
1. L-2-Aminoadipate => LysW-gamma-L-alpha-aminoadipate. L-2-Aminoadipate + alpha-Aminoadipate carrier protein LysW + ATP <=> LysW-gamma-L-alpha-aminoadipate + ADP + Orthophosphate (R09775, EC 6.3.2.43). Catalysed by [lysine-biosynthesis-protein LysW]---L-2-aminoadipate ligase: lysX_3 (TUE45_06896).
2. LysW-gamma-L-alpha-aminoadipate => LysW-gamma-L-alpha-aminoadipyl 6-phosphate. LysW-gamma-L-alpha-aminoadipate + ATP <=> LysW-gamma-L-alpha-aminoadipyl 6-phosphate + ADP (R09776, EC 2.7.2.17). Catalysed by [amino group carrier protein]-L-2-aminoadipate/L-glutamate 6-kinase: argB_2 (TUE45_06898).
3. LysW-gamma-L-alpha-aminoadipyl 6-phosphate => LysW-gamma-L-alpha-aminoadipate 6-semialdehyde. LysW-gamma-L-alpha-aminoadipyl 6-phosphate + NADPH + H+ <=> LysW-gamma-L-alpha-aminoadipate 6-semialdehyde + NADP+ + Orthophosphate (R09777, EC 1.2.1.103). Catalysed by [amino group carrier protein]-6-phospho-L-2-aminoadipate/5-phospho-L-glutamate reductase: argC_2 (TUE45_06897).
4. LysW-gamma-L-alpha-aminoadipate 6-semialdehyde => LysW-gamma-L-lysine. Reaction R09778. No gene is listed for this step.
5. LysW-gamma-L-lysine => L-Lysine. Reaction R09779. No gene is listed for this step.

## Isoleucine biosynthesis, pyruvate => 2-oxobutanoate (module M00535, partly present)
1. Pyruvate => (R)-2-Methylmalate. Reaction R07399. No gene is listed for this step.
2. (R)-2-Methylmalate => 2-Methylmaleate. (R)-2-Methylmalate <=> 2-Methylmaleate + H2O (R03896, EC 4.2.1.35). Catalysed by 3-isopropylmalate/(R)-2-methylmalate dehydratase large subunit: leuC; 3-isopropylmalate/(R)-2-methylmalate dehydratase small subunit: leuD.
3. 2-Methylmaleate => D-erythro-3-Methylmalate. 2-Methylmaleate + H2O <=> D-erythro-3-Methylmalate (R03898, EC 4.2.1.35). Catalysed by 3-isopropylmalate/(R)-2-methylmalate dehydratase large subunit: leuC; 3-isopropylmalate/(R)-2-methylmalate dehydratase small subunit: leuD.
4. D-erythro-3-Methylmalate => 2-Oxobutanoate. 2-Oxobutanoate + CO2 + NADH + H+ <=> D-erythro-3-Methylmalate + NAD+ (R00994, EC 1.1.1.85). Catalysed by 3-isopropylmalate dehydrogenase: leuB.

## Further reactions
  LysW-L-glutamate => LysW-L-glutamyl 5-phosphate. LysW-L-glutamate + ATP <=> LysW-L-glutamyl 5-phosphate + ADP (R10930, EC 2.7.2.19). Catalysed by [amino group carrier protein]-L-2-aminoadipate/L-glutamate 6-kinase: argB_2.
  LysW-L-glutamyl 5-phosphate => LysW-L-glutamate 5-semialdehyde. LysW-L-glutamyl 5-phosphate + NADPH + H+ <=> LysW-L-glutamate 5-semialdehyde + NADP+ + Orthophosphate (R10931, EC 1.2.1.106). Catalysed by [amino group carrier protein]-6-phospho-L-2-aminoadipate/5-phospho-L-glutamate reductase: argC_2.
  2-Oxoglutarate <=> L-Glutamate. L-Alanine + 2-Oxoglutarate <=> Pyruvate + L-Glutamate (R00258, EC 2.6.1.2). Catalysed by alanine-synthesizing transaminase: alaA_1 (TUE45_05514), alaA_2 (TUE45_06845).
  Links 2-Oxoglutarate + L-Phenylalanine and L-Glutamate + Phenylpyruvate. L-Phenylalanine + 2-Oxoglutarate <=> Phenylpyruvate + L-Glutamate (R00694, EC 2.6.1.1). Catalysed by aspartate aminotransferase: TUE45_05187, TUE45_06905.
  Links 2-Oxoglutarate + L-Tyrosine and L-Glutamate + 3-(4-Hydroxyphenyl)pyruvate. L-Tyrosine + 2-Oxoglutarate <=> 3-(4-Hydroxyphenyl)pyruvate + L-Glutamate (R00734, EC 2.6.1.1). Catalysed by aspartate aminotransferase: TUE45_05187, TUE45_06905.
  2-Oxoglutarate => Succinyl-CoA. 2 Reduced ferredoxin + Succinyl-CoA + CO2 + 2 H+ <=> 2 Oxidized ferredoxin + 2-Oxoglutarate + CoA (R01197, EC 1.2.7.11, 1.2.7.3). Catalysed by 2-oxoglutarate/2-oxoacid ferredoxin oxidoreductase subunit alpha: korA (TUE45_05150); 2-oxoglutarate/2-oxoacid ferredoxin oxidoreductase subunit beta: korB (TUE45_05149).
  2-Oxoglutarate => Succinyl-CoA. 2-Oxoglutarate + CoA + NAD+ <=> Succinyl-CoA + CO2 + NADH + H+ (R08549, EC 1.2.1.105). Catalysed by dihydrolipoyl dehydrogenase: pdhD (TUE45_02708), lpd (TUE45_06705); multifunctional 2-oxoglutarate metabolism enzyme: kgd (TUE45_05792).
  2-Oxoadipate => Glutaryl-CoA. 2-Oxoadipate + CoA + NAD+ <=> Glutaryl-CoA + CO2 + NADH + H+ (R01933, EC 1.2.1.-). Catalysed by dihydrolipoyl dehydrogenase: pdhD, lpd.
  Pyruvate => Acetyl-CoA. Pyruvate + CoA + NAD+ <=> Acetyl-CoA + CO2 + NADH + H+ (R00209, EC 1.2.1.104). Catalysed by pyruvate dehydrogenase E1 component subunit alpha: acoA (TUE45_pSRc_0052); pyruvate dehydrogenase E1 component subunit beta: bfmBAB (TUE45_pSRc_0053); pyruvate dehydrogenase E1 component: aceE_1 (TUE45_02718), aceE_2 (TUE45_02961); dihydrolipoyl dehydrogenase: pdhD, lpd; pyruvate dehydrogenase E2 component (dihydrolipoyllysine-residue acetyltransferase): dlaT (TUE45_02709), pdhC (TUE45_pSRc_0054).
  Pyruvate => Acetyl-CoA. 2 Reduced ferredoxin + Acetyl-CoA + CO2 + 2 H+ <=> 2 Oxidized ferredoxin + Pyruvate + CoA (R01196, EC 1.2.7.11). Catalysed by 2-oxoglutarate/2-oxoacid ferredoxin oxidoreductase subunit alpha: korA; 2-oxoglutarate/2-oxoacid ferredoxin oxidoreductase subunit beta: korB.
  3-Methyl-2-oxobutanoic acid => 2-Methylpropanoyl-CoA. 3-Methyl-2-oxobutanoic acid + CoA + NAD+ <=> 2-Methylpropanoyl-CoA + CO2 + NADH + H+ (R01210, EC 1.2.1.25). Catalysed by 2-oxoisovalerate dehydrogenase E1 component subunit alpha: bkdA_1 (TUE45_03887), bkdA_2 (TUE45_03899); 2-oxoisovalerate dehydrogenase E1 component subunit beta: bkdB_1 (TUE45_03888), bkdB_3 (TUE45_03900); dihydrolipoyl dehydrogenase: pdhD, lpd; 2-oxoisovalerate dehydrogenase E2 component (dihydrolipoyl transacylase): bkdB_2 (TUE45_03889), pdhC (TUE45_03901).
  2-Oxobutanoate <=> (S)-2-Aminobutanoate. (S)-2-Aminobutanoate + 2-Oxoglutarate <=> 2-Oxobutanoate + L-Glutamate (R10991, EC 2.6.1.42). Catalysed by branched-chain amino acid aminotransferase: ilvE_1, ilvE_2.
  (S)-3-Methyl-2-oxopentanoic acid => (S)-2-Methylbutanoyl-CoA. (S)-3-Methyl-2-oxopentanoic acid + CoA + NAD+ <=> (S)-2-Methylbutanoyl-CoA + CO2 + NADH + H+ (R03171, EC 1.2.1.25). Catalysed by 2-oxoisovalerate dehydrogenase E1 component subunit alpha: bkdA_1, bkdA_2; 2-oxoisovalerate dehydrogenase E1 component subunit beta: bkdB_1, bkdB_3; dihydrolipoyl dehydrogenase: pdhD, lpd; 2-oxoisovalerate dehydrogenase E2 component (dihydrolipoyl transacylase): bkdB_2, pdhC.
  Oxaloacetate <=> L-Aspartate. L-Aspartate + 2-Oxoglutarate <=> Oxaloacetate + L-Glutamate (R00355, EC 2.6.1.1). Catalysed by aspartate aminotransferase: TUE45_05187, TUE45_06905.
  alpha-Isopropylmalate => (2R,3S)-3-Isopropylmalate. (2R,3S)-3-Isopropylmalate <=> alpha-Isopropylmalate (R10170, EC 4.2.1.33). Catalysed by 3-isopropylmalate/(R)-2-methylmalate dehydratase large subunit: leuC; 3-isopropylmalate/(R)-2-methylmalate dehydratase small subunit: leuD.
  (2R,3S)-3-Isopropylmalate => 4-Methyl-2-oxopentanoate. (2R,3S)-3-Isopropylmalate + NAD+ <=> 4-Methyl-2-oxopentanoate + CO2 + NADH + H+ (R10052, EC 1.1.1.85). Catalysed by 3-isopropylmalate dehydrogenase: leuB.
  4-Methyl-2-oxopentanoate <=> L-Leucine. L-Leucine + 2-Oxoglutarate <=> 4-Methyl-2-oxopentanoate + L-Glutamate (R01090, EC 2.6.1.42). Catalysed by branched-chain amino acid aminotransferase: ilvE_1, ilvE_2.
  4-Methyl-2-oxopentanoate => 3-Methylbutanoyl-CoA. 4-Methyl-2-oxopentanoate + CoA + NAD+ <=> 3-Methylbutanoyl-CoA + CO2 + NADH + H+ (R01651, EC 1.2.1.25). Catalysed by 2-oxoisovalerate dehydrogenase E1 component subunit alpha: bkdA_1, bkdA_2; 2-oxoisovalerate dehydrogenase E1 component subunit beta: bkdB_1, bkdB_3; dihydrolipoyl dehydrogenase: pdhD, lpd; 2-oxoisovalerate dehydrogenase E2 component (dihydrolipoyl transacylase): bkdB_2, pdhC.
  2-(2'-Methylthio)ethylmalic acid <=> 3-(2'-Methylthio)ethylmalic acid (R08620, EC 4.2.1.170). Catalysed by 3-isopropylmalate/(R)-2-methylmalate dehydratase large subunit: leuC.
  Links 2-Oxo-5-methylthiopentanoic acid and Homomethionine. 2-Oxo-5-methylthiopentanoic acid + L-Amino acid <=> Homomethionine + 2-Oxo acid (R08622, EC 2.6.1.-). Catalysed by branched-chain amino acid aminotransferase: ilvE_1, ilvE_2.
  2-(3'-Methylthio)propylmalic acid <=> 3-(3'-Methylthio)propylmalic acid (R08624, EC 4.2.1.170). Catalysed by 3-isopropylmalate/(R)-2-methylmalate dehydratase large subunit: leuC.
  Links 2-Oxo-6-methylthiohexanoic acid and Dihomomethionine. 2-Oxo-6-methylthiohexanoic acid + L-Amino acid <=> Dihomomethionine + 2-Oxo acid (R08626, EC 2.6.1.-). Catalysed by branched-chain amino acid aminotransferase: ilvE_1, ilvE_2.
  2-(4'-Methylthio)butylmalic acid <=> 3-(4'-Methylthio)butylmalic acid (R08628, EC 4.2.1.170). Catalysed by 3-isopropylmalate/(R)-2-methylmalate dehydratase large subunit: leuC.
  2-(5'-Methylthio)pentylmalic acid <=> 3-(5'-Methylthio)pentylmalic acid (R08634, EC 4.2.1.170). Catalysed by 3-isopropylmalate/(R)-2-methylmalate dehydratase large subunit: leuC.
  2-(6'-Methylthio)hexylmalic acid <=> 3-(6'-Methylthio)hexylmalic acid (R08641, EC 4.2.1.170). Catalysed by 3-isopropylmalate/(R)-2-methylmalate dehydratase large subunit: leuC.
  2-(7'-Methylthio)heptylmalic acid <=> 3-(7'-Methylthio)heptylmalic acid (R08645, EC 4.2.1.170). Catalysed by 3-isopropylmalate/(R)-2-methylmalate dehydratase large subunit: leuC.

## Modules complete in this genome
  Valine/isoleucine biosynthesis, pyruvate => valine / 2-oxobutanoate => isoleucine (M00019)
  Ornithine biosynthesis, glutamate => ornithine (M00028)
  Ectoine biosynthesis, aspartate => ectoine (M00033)
  Citrate cycle, first carbon oxidation, oxaloacetate => 2-oxoglutarate (M00010)
  Citrate cycle, second carbon oxidation, 2-oxoglutarate => oxaloacetate (M00011)
  Leucine biosynthesis, 2-oxoisovalerate => 2-oxoisocaproate (M00432)
  Pyruvate oxidation, pyruvate => acetyl-CoA (M00307)
